KBase model GCF_000941055.1, a genome-scale metabolic model of Siansivirga zeaxanthinifaciens CC-SAMT-1: subsystems with one or two reactions
The model file names no subsystems; reactions are grouped by the subsystem or pathway that their identifiers have in BiGG, VMH, KEGG or MetaCyc, so a group may be only a fragment of its pathway.

Benzoate degradation
1. (S)-3-Hydroxybutanoyl-CoA:NADP+ oxidoreductase, EC 1.1.1.157
   NADP + (S)-3-Hydroxybutyryl-CoA <=> NADPH + H+ + Acetoacetyl-CoA  (cytosol)
   Genes: AW14_RS10510
2. 4-Carboxymethylbut-3-en-4-olide enol-lactonohydrolase, EC 3.1.1.24
   H2O + 3-oxoadipate-enol-lactone => H+ + 3-Oxoadipate  (cytosol)
   Genes: AW14_RS02495

Cysteine Metabolism
1. Sulfate adenyltransferase
   H2O + ATP + GTP + Sulfate <=> Phosphate + PPi + GDP + H+ + APS  (cytosol)
   Genes: AW14_RS05935 and AW14_RS05940
2. O3-acetyl-L-serine:thiosulfate 2-amino-2-carboxyethyltransferase (reducing, L-cysteine-forming), EC 2.5.1.47, 2.5.1.49
   H2S2O3 + O-Acetyl-L-serine + trdrd => Acetate + H+ + Sulfite + L-Cysteine + trdox  (cytosol)
   Genes: AW14_RS05970

Alternate Carbon Metabolism
1. Lactose galactohydrolase, EC 3.2.1.108, 3.2.1.23
   H2O + LACT <=> D-Glucose + Galactose  (cytosol)
   Genes: AW14_RS13130 and AW14_RS13085 and AW14_RS12980 and AW14_RS13145 and AW14_RS12810 and AW14_RS12875 and AW14_RS12895
2. UDP-N-acetyl-D-glucosamine pyrophosphohydrolase (periplasm), EC 3.6.1.45
   2 H+ + UMP + N-Acetyl-D-glucosamine1-phosphate => H2O + UDP-N-acetylglucosamine  (cytosol)

superpathway of (Kdo)2-lipid A biosynthesis
1. D-arabinose-5-phosphate aldose-ketose-isomerase, EC 5.3.1.13
   D-Arabinose5-phosphate <=> D-Ribulose5-phosphate  (cytosol)
   Genes: AW14_RS09180

(aminomethyl)phosphonate degradation
1. diphosphate phosphohydrolase, EC 3.6.1.1
   H2O + PPi => 2 Phosphate + H+  (cytosol)
   Genes: AW14_RS05745

Methionine Metabolism
1. L-Serine hydro-lyase (adding homocysteine), EC 4.2.1.22
   L-Serine + Homocysteine <=> H2O + Cystathionine  (cytosol)
   Genes: AW14_RS11910

Taurine and hypotaurine metabolism
1. ATP:acetate phosphotransferase, EC 2.7.2.1, 2.7.2.15
   ATP + Acetate <=> ADP + Acetylphosphate  (cytosol)
   Genes: AW14_RS06010
2. acetyl-CoA:phosphate acetyltransferase, EC 2.3.1.8
   Phosphate + Acetyl-CoA <=> CoA + Acetylphosphate  (cytosol)
   Genes: AW14_RS06015

Transport, Vacuolar
1. H2Ot5
   H2O [cytosol] => H2O [extracellular space]

Purine and Pyrimidine Biosynthesis
1. dihydroorotic acid (menaquinone-8), EC 1.3.3.1
   S-Dihydroorotate + Menaquinone 8 => Orotate + Menaquinol 8  (cytosol)
   Genes: AW14_RS09310

Transport, Outer Membrane Porin
1. NMN permease
   Nicotinamide ribonucleotide [extracellular space] <=> Nicotinamide ribonucleotide [cytosol]
   Genes: AW14_RS02325
2. Potassium uptake, EC 1.A.1.-.-
   K+ [extracellular space] <=> K+ [cytosol]
   Genes: AW14_RS13980 and AW14_RS01290 and AW14_RS05385

Carbon fixation in photosynthetic organisms
1. Sedoheptulose 1,7-bisphosphate D-glyceraldehyde-3-phosphate-lyase, EC 4.1.2.-, 4.1.2.13
   Sedoheptulose 1,7-bisphosphate <=> Glycerone-phosphate + D-Erythrose4-phosphate  (cytosol)
   Genes: AW14_RS07905
2. D-Fructose 6-phosphate:D-glyceraldehyde-3-phosphate glycolaldehyde transferase, EC 2.2.1.1
   D-fructose-6-phosphate + Glyceraldehyde3-phosphate <=> D-Xylulose5-phosphate + D-Erythrose4-phosphate  (cytosol)
   Genes: AW14_RS01835

Aminobenzoate degradation
1. Acylamide aminohydrolase, EC 3.5.1.4
   H2O + Benzamide => NH3 + Benzoate  (cytosol)
   Genes: AW14_RS02180
2. 4-Nitrophenyl phosphate phosphohydrolase, EC 3.1.3.1, 3.1.3.2, 3.1.3.41
   H2O + 4-Nitrophenyl phosphate => Phosphate + PNP  (cytosol)
   Genes: AW14_RS01395

Sulfur metabolism
1. AMP,sulfite:thioredoxin-disulfide oxidoreductase(adenosine-5'-phosphosulfate-forming), EC 1.8.4.10
   APS + trdrd => AMP + H+ + Sulfite + trdox  (cytosol)
   Genes: AW14_RS05930
2. adenosine 3',5'-bisphosphate,sulfite:oxidized-thioredoxin oxidoreductase (3'-phosphoadenosine-5'-phosphosulfate -forming), EC 1.8.4.8
   3-phosphoadenylylsulfate + trdrd => Adenosine 3-5-bisphosphate + H+ + Sulfite + trdox  (cytosol)
   Genes: AW14_RS05930

Transport, periplasmatic
1. Uridine permease
   H+ [extracellular space] + Uridine [extracellular space] <=> H+ [cytosol] + Uridine [cytosol]
   Genes: AW14_RS05700

superoxide radicals degradation
1. Superoxide:superoxide oxidoreductase, EC 1.15.1.1
   2 H+ + 2 O2- => O2 + H2O2  (cytosol)
   Genes: AW14_RS04610 or AW14_RS06945

superpathway of chorismate metabolism
1. GTP 7,8-8,9-dihydrolase, EC 3.5.4.16
   H2O + GTP => Formate + H+ + 7,8-Dihydroneopterin 3'-triphosphate  (cytosol)
   Genes: AW14_RS09640 and AW14_RS07420 and AW14_RS10280
2. 1,4-dihydroxy-2-naphthoate octaprenyltransferase, EC 2.5.1.74
   1-4-Dihydroxy-2-naphthoate + Farnesylfarnesylgeraniol => CO2 + PPi + 2-Demethylmenaquinol 8  (cytosol)

choline-O-sulfate degradation
1. Choline sulfate sulfohydrolase, EC 3.1.6.6
   H2O + Choline sulfate => Sulfate + H+ + Choline  (cytosol)
   Genes: AW14_RS08675 and AW14_RS08710 and AW14_RS12865 and AW14_RS13080 and AW14_RS12970 and AW14_RS12900 and AW14_RS13050 and AW14_RS13035 and AW14_RS12850 and AW14_RS13165 and AW14_RS08715 and AW14_RS13380

Lysine degradation
1. 6-Amino-2-oxohexanoate cyclation
   2-Oxo-6-aminocaproate => H2O + H+ + delta1-Piperideine-2-carboxylate  (cytosol)
2. Butanoyl-CoA:(acceptor) 2,3-oxidoreductase, EC 1.3.1.44, 1.3.8.1
   NADH + H+ + Crotonyl-CoA => NAD + Butyryl-CoA  (cytosol)
   Genes: AW14_RS00645 and AW14_RS01515 and AW14_RS07075

Citric Acid Cycle
1. fumarate reductase, EC 1.3.99.1
   Fumarate + Menaquinol 8 <=> Succinate + Menaquinone 8  (cytosol)
   Genes: AW14_RS02470 or (AW14_RS02465 and AW14_RS02470)
2. fumarate reductase, EC 1.3.99.1
   Fumarate + 2-Demethylmenaquinol 8 <=> Succinate + 2-Demethylmenaquinone 8  (cytosol)
   Genes: AW14_RS02470 or (AW14_RS02465 and AW14_RS02470)

rubber biosynthesis
1. Farnesyl diphosphate:Isopentenyl diphosphate farnesyl cistransferase, EC 2.5.1.-
   Isopentenyldiphosphate + Farnesyldiphosphate => PPi + H+ + trans,trans,cis-Geranylgeranyl diphosphate  (cytosol)
   Genes: AW14_RS05425

ATP biosynthesis
1. F(1)-ATPase, EC 3.6.3.14, 7.1.2.2
   ADP [cytosol] + Phosphate [cytosol] + 4 H+ [extracellular space] <=> H2O [cytosol] + ATP [cytosol] + 3 H+ [cytosol]
   Genes: AW14_RS02720 and AW14_RS03405 and AW14_RS02725 and AW14_RS03410 and AW14_RS03415

adenosylcobalamin biosynthesis II (aerobic)
1. S-adenosyl-L-methionine:uroporphyrinogen-III C-methyltransferase, EC 2.1.1.107
   S-Adenosyl-L-methionine + UroporphyrinogenIII <=> S-Adenosyl-homocysteine + H+ + Precorrin 1  (cytosol)
   Genes: AW14_RS05950
2. S-adenosyl-L-methionine:precorrin-1 C-methyltransferase, EC 2.1.1.107
   S-Adenosyl-L-methionine + Precorrin 1 <=> S-Adenosyl-homocysteine + Precorrin 2  (cytosol)
   Genes: AW14_RS05950

D-Alanine metabolism
1. alanine racemase, EC 5.1.1.1
   L-Alanine <=> D-Alanine  (cytosol)
   Genes: AW14_RS04710
2. D-AlanineD-Alanine ligase (ADP-forming), EC 6.3.2.4
   ATP + 2 D-Alanine => ADP + Phosphate + H+ + Ala-Ala  (cytosol)

aerobic respiration I (cytochrome c)
1. dihydronicotinamide adenine dinucleotide-coenzyme Q reductase, EC 1.6.5.2, 1.6.5.3, 1.6.5.9
   NADH + H+ + Ubiquinone-8 => NAD + Ubiquinol-8  (cytosol)
   Genes: AW14_RS12425 or AW14_RS04925
2. fumarate reductase complex (i.e. FRD, involved in anaerobic respiration, repressed in aerobic respiration), EC 1.3.5.1, 1.3.99.1
   Succinate + Ubiquinone-8 <=> Fumarate + Ubiquinol-8  (cytosol)
   Genes: AW14_RS02470 or (AW14_RS02465 and AW14_RS02470)

Synthesis and degradation of ketone bodies
1. (S)-3-hydroxy-3-methylglutaryl-CoA acetoacetate-lyase (acetyl-CoA-forming), EC 4.1.3.4
   HMG-CoA <=> Acetyl-CoA + Acetoacetate  (cytosol)
   Genes: AW14_RS09315
2. succinyl-CoA:acetoacetate CoA-transferase, EC 2.8.3.5
   Succinyl-CoA + Acetoacetate <=> Succinate + Acetoacetyl-CoA  (cytosol)
   Genes: AW14_RS03255 or AW14_RS03265

long-chain fatty acid activation
1. acyl-coenzyme A ligase, EC 6.2.1.3
   ATP + CoA + ocdca => PPi + AMP + H+ + strcoa  (cytosol)
   Genes: AW14_RS07100
2. acyl-coenzyme A ligase, EC 6.2.1.3
   ATP + CoA + Myristic acid => PPi + AMP + H+ + Myristoyl-CoA  (cytosol)
   Genes: AW14_RS07100

Valine, leucine, and isoleucine metabolism
1. 3-Hydroxy-2-methylpropanoate:NAD+ oxidoreductase, EC 1.1.1.31
   NAD + 3-Hydroxyisobutyrate <=> NADH + H+ + 3-Oxo-2-methylpropanoate  (cytosol)
   Genes: AW14_RS07090
2. 3-isopropylmalate dehydrogenase
   NAD + 2-Isopropylmalate => NADH + CO2 + 4MOP  (cytosol)

Carbon fixation pathways in prokaryotes
1. Succinate:(acceptor) oxidoreductase, EC 1.3.99.1
   Fumarate + FADH2 => FAD + Succinate + H+  (cytosol)
   Genes: AW14_RS02465 and AW14_RS02470

Glycerolipid metabolism
1. Glycerol:NAD+ oxidoreductase, EC 1.1.1.-, 1.1.1.1, 1.1.1.21
   NAD + Glycerol <=> NADH + H+ + D-Glyceraldehyde  (cytosol)
   Genes: AW14_RS09915

superpathway of cytosolic glycolysis (plants), pyruvate dehydrogenase and TCA cycle
1. 2-Oxoglutarate dehydrogenase complex, EC 1.2.1.M9, 1.2.4.2, 1.8.1.4
   NAD + CoA + 2-Oxoglutarate <=> NADH + CO2 + Succinyl-CoA  (cytosol)
   Genes: AW14_RS04985 or AW14_RS10545 or AW14_RS04990

Channel-type facilitator
1. potassium transport out via proton antiport, EC 2.A.37.-.-
   H+ [extracellular space] + K+ [cytosol] <=> H+ [cytosol] + K+ [extracellular space]
   Genes: AW14_RS03180 or AW14_RS07935 or (AW14_RS03185 and AW14_RS07930)

Styrene degradation
1. AMID5, EC 3.5.1.4
   H2O + Acrylamide => NH3 + Acrylate  (cytosol)
   Genes: AW14_RS02180

Nucleotide Metabolism
1. adenylate kinase (Inorganic triphosphate)
   AMP + Triphosphate <=> ADP + PPi  (cytosol)
   Genes: AW14_RS01335

superpathway of histidine, purine, and pyrimidine biosynthesis
1. (S)-dihydroorotate:quinone oxidoreductase, EC 1.3.3.1, 1.3.5.2
   S-Dihydroorotate + Ubiquinone-8 => Orotate + Ubiquinol-8  (cytosol)
   Genes: AW14_RS09310

Biotin metabolism
1. 6-Carboxyhexanoyl-CoA:L-alanine C-carboxyhexanoyltransferase (decarboxylating), EC 2.3.1.47
   L-Alanine + H+ + Pimeloyl-CoA => CoA + CO2 + 8-Amino-7-oxononanoate  (cytosol)
   Genes: AW14_RS03720

sedoheptulose bisphosphate bypass
1. ATP:Sedoheptulose 7-phosphate 1-phosphotransferase, EC 2.7.1.11
   ATP + Sedoheptulose7-phosphate <=> ADP + H+ + Sedoheptulose 1,7-bisphosphate  (cytosol)
   Genes: AW14_RS12525

Fatty acid activation
1. fatty-acid--CoA ligase (octadecenoate)
   ATP + CoA + octadecenoate => PPi + AMP + Octadecenoyl-CoA  (cytosol)
   Genes: AW14_RS07100

L-lysine biosynthesis I
1. L-Aspartate-4-semialdehyde hydro-lyase (adding pyruvate and cyclizing), EC 4.2.1.52
   Pyruvate + L-Aspartate4-semialdehyde => 2 H2O + H+ + Dihydrodipicolinate  (cytosol)

Transport, extracellular
1. calcium transport in/out via proton antiporter, EC 2.A.19.-.-
   Ca2+ [extracellular space] + H+ [cytosol] => Ca2+ [cytosol] + H+ [extracellular space]

Fatty acid synthesis
1. Fatty acid biosynthesis (n-C18:0)
   16 NADPH + 15 H+ + Acetoacetyl-ACP + 7 Malonyl-acyl-carrierprotein- => 8 H2O + 16 NADP + 7 CO2 + 7 ACP + Octadecanoyl-ACP  (cytosol)

Lipid A-core biosynthesis (E. coli K-12)
1. heptosyltransferase I (LPS core synthesis), EC 2.4.-.-
   3 H+ + kdo2-lipid a + ADP-L-glycero-D-manno-heptose => ADP + heptosyl-kdo2-lipidA  (cytosol)
2. heptosyltransferase II (LPS core synthesis), EC 2.-.-.-
   ADP-L-glycero-D-manno-heptose + heptosyl-kdo2-lipidA => ADP + heptosyl-heptosyl-kdo2-lipidA  (cytosol)

Teichoic acid biosynthesis
1. trans-hexaprenyltranstransferase, EC 2.5.1.-, 2.5.1.30
   Isopentenyldiphosphate + all-trans-Hexaprenyl diphosphate => PPi + H+ + all-trans-Heptaprenyl diphosphate  (cytosol)

Lipids
1. b-ketoacyl synthetase (n-C14:0)
   12 NADPH + Acetyl-CoA + 17 H+ + 6 Malonyl-CoA => 5 H2O + 12 NADP + 7 CoA + 6 CO2 + Myristic acid  (cytosol)

Threonine and Lysine Metabolism
1. diaminopimelate dehydrogenase
   NADPH + NH3 + 2 H+ + tetrahydrodipicolinate => NADP + meso-2,6-Diaminopimelate  (cytosol)

Toluene degradation
1. 4-Hydroxybenzaldehyde:NADP+ oxidoreductase, EC 1.2.1.7
   H2O + NADP + p-Hydroxybenzaldehyde => NADPH + 2 H+ + 4-Hydroxybenzoate  (cytosol)